Citrate cycle (TCA cycle) in Burkholderia xenovorans (strain LB400)
Subsystem of Path2Models BMID000000141567, a genome-scale metabolic model of Burkholderia xenovorans (strain LB400). It holds 26 reactions and 82 genes.
The model assigns no subsystems; reactions are grouped by the KEGG pathway of their KEGG reaction, so a group may be only a fragment of its pathway. Arrows are two-way because the pipeline did not curate directions.

- H(+) + oxalatosuccinate(3-) <=> CO(2) + 2-oxoglutarate in the intracellular. oxalosuccinate carboxy-lyase (2-oxoglutarate-forming) (EC 1.1.1.41, 1.1.1.42, 4.1.1.-), encoded by Bxe_A0797 or Bxe_B0532 or Bxe_C0665 or MetaCyc_GJII_7119_MONOMER or MetaCyc_GJII_3752_MONOMER.
- 2 H(+) + 2-oxoglutarate + Thiamine diphosphate <=> CO(2) + 3-Carboxy-1-hydroxypropyl-ThPP in the intracellular. R00621 (EC 1.2.4.2), encoded by Bxe_A2812 or Bxe_A1543 or Bxe_A2810 or Bxe_A2811 or Bxe_B0582 or Bxe_C0853.
- [Dihydrolipoyllysine-residue succinyltransferase] S-succinyldihydrolipoyllysine + Thiamine diphosphate <=> 3-Carboxy-1-hydroxypropyl-ThPP + Enzyme N6-(lipoyl)lysine in the intracellular. R03316 (EC 1.2.4.2), encoded by Bxe_A2812 or Bxe_A1543 or Bxe_A2810 or Bxe_A2811 or Bxe_B0582 or Bxe_C0853.
- H(+) + [Dihydrolipoyllysine-residue acetyltransferase] S-acetyldihydrolipoyllysine + Thiamine diphosphate <=> 2-Hydroxyethyl-ThPP + Enzyme N6-(lipoyl)lysine in the intracellular. R03270 (EC 1.2.4.1), encoded by Bxe_A1541 or Bxe_A4472 or Bxe_B0313 or Bxe_B0314 or Bxe_C0856 or Bxe_C0857 or Bxe_C1063 or Bxe_A1542 or Bxe_A1543 or Bxe_A2810 or Bxe_B0315 or Bxe_B0582 or Bxe_C0853 or Bxe_C0854.
- H(+) + H(+) + pyruvate + Thiamine diphosphate <=> CO(2) + 2-Hydroxyethyl-ThPP in the intracellular. pyruvate:thiamin diphosphate acetaldehydetransferase (decarboxylating) (EC 1.2.4.1, 2.2.1.6, 4.1.1.1), encoded by Bxe_A1541 or Bxe_A4472 or Bxe_B0313 or Bxe_B0314 or Bxe_C0856 or Bxe_C0857 or Bxe_C1063 or Bxe_A0051 or Bxe_A3230 or Bxe_A3231 or Bxe_A3298 or Bxe_B1115 or Bxe_C0294 or Bxe_C0664 or Bxe_C1114 or Bxe_C1163 or Bxe_A1542 or Bxe_A1543 or Bxe_A2810 or Bxe_B0315 or Bxe_B0582 or Bxe_C0853 or Bxe_C0854 or MetaCyc_GJII_5270_MONOMER or MetaCyc_GJII_8509_MONOMER or MetaCyc_GJII_8510_MONOMER or MetaCyc_GJII_8715_MONOMER or MetaCyc_GJII_7337_MONOMER or MetaCyc_GJII_7338_MONOMER or MetaCyc_GJII_2992_MONOMER or MetaCyc_GJII_4599_MONOMER.
- H(+) + oxaloacetate + GTP <=> CO(2) + GDP(2-) + phosphoenolpyruvate in the intracellular. GTP:oxaloacetate carboxy-lyase (adding GTP;phosphoenolpyruvate-forming) (EC 4.1.1.32), encoded by Bxe_A4422 or Bxe_A3412 or MetaCyc_GJII_42_MONOMER.
- H(+) + CO(2) + phosphoenolpyruvate + IDP <=> ITP(3-) + oxaloacetate in the intracellular. ITP:oxaloacetate carboxy-lyase (adding ITP; phosphoenolpyruvate-forming) (EC 4.1.1.32, 4.1.1.49), encoded by Bxe_A4422 or Bxe_A3412.
- H(+) + phosphate + IDP + succinyl-CoA(5-) <=> CoA + succinate(2-) + ITP(3-) in the intracellular. Succinate:CoA ligase (IDP-forming) (EC 6.2.1.4), encoded by Bxe_A0674 or Bxe_A0675.
- ADP + phosphate + succinyl-CoA(5-) <=> CoA + succinate(2-) + ATP in the intracellular. Succinate:CoA ligase (ADP-forming) (EC 6.2.1.4, 6.2.1.5), encoded by Bxe_A0674 or Bxe_A0675.
- H(+) + CoA + succinate(2-) + GTP <=> GDP(2-) + phosphate + succinyl-CoA(5-) in the intracellular. Succinate:CoA ligase (GDP-forming) (EC 6.2.1.4), encoded by Bxe_A0674 or Bxe_A0675.
- dihydrolipoylprotein + succinyl-CoA(5-) <=> CoA + [Dihydrolipoyllysine-residue succinyltransferase] S-succinyldihydrolipoyllysine in the intracellular. succinyl-CoA:enzyme N6-(dihydrolipoyl)lysine S-succinyltransferase (EC 2.3.1.61), encoded by Bxe_A2811 or Bxe_A1543 or Bxe_A2810 or Bxe_A2812 or Bxe_B0582 or Bxe_C0853.
- 2 H(+) + CO(2) + 2 reduced ferredoxin + succinyl-CoA(5-) <=> CoA + 2 oxidized ferredoxin + 2-oxoglutarate in the intracellular. 2-oxoglutarate:ferredoxin oxidoreductase (decarboxylating) (EC 1.2.7.3), encoded by Bxe_A1543 or Bxe_A2810 or Bxe_A2811 or Bxe_A2812 or Bxe_B0582 or Bxe_C0853.
- NAD(+) + isocitrate(3-) <=> NADH(2-) + CO(2) + 2-oxoglutarate in the intracellular. Isocitrate:NAD+ oxidoreductase (decarboxylating) (EC 1.1.1.286, 1.1.1.41), encoded by Bxe_C0665 or Bxe_A0797 or Bxe_B0532.
- H(+) + CO(2) + reduced ferredoxin + acetyl-CoA(4-) <=> CoA + oxidized ferredoxin + pyruvate in the intracellular. pyruvate:ferredoxin 2-oxidoreductase (CoA-acetylating) (EC 1.2.7.-, 1.2.7.1), encoded by Bxe_A1541 or Bxe_A1542 or Bxe_A1543 or Bxe_A2810 or Bxe_A4472 or Bxe_B0313 or Bxe_B0314 or Bxe_B0315 or Bxe_B0582 or Bxe_C0853 or Bxe_C0854 or Bxe_C0856 or Bxe_C0857 or Bxe_C1063.
- pyruvate + ATP + bicarbonate <=> H(+) + oxaloacetate + ADP + phosphate in the intracellular. Pyruvate:carbon-dioxide ligase (ADP-forming) (EC 6.4.1.1), encoded by MetaCyc_GJII_7979_MONOMER.
- H2O + acetyl-CoA(4-) + oxaloacetate <=> H(+) + CoA + citrate in the intracellular. acetyl-CoA:oxaloacetate C-acetyltransferase (thioester-hydrolysing) (EC 2.3.3.1, 2.3.3.3, 4.1.3.7), encoded by Bxe_A0781 or Bxe_A1721 or Bxe_B1134 or Bxe_B2890 or Bxe_C0986 or Bxe_A2758 or Bxe_A4082 or Bxe_B0989 or Bxe_B2581 or Bxe_B2899 or Bxe_C0268 or Bxe_C0560 or Bxe_C0669 or Bxe_C0830 or MetaCyc_GJII_8661_MONOMER or MetaCyc_GJII_1767_MONOMER or MetaCyc_GJII_3768_MONOMER or MetaCyc_GJII_8639_MONOMER or MetaCyc_GJII_4747_MONOMER or MetaCyc_GJII_6517_MONOMER.
- H2O + cis-aconitate(3-) <=> citrate in the intracellular. citrate hydro-lyase (cis-aconitate-forming) (EC 4.2.1.3, 4.2.1.4), encoded by Bxe_B1533 or Bxe_B2301 or Bxe_B2903 or MetaCyc_GJII_4734_MONOMER or MetaCyc_GJII_5343_MONOMER or MetaCyc_GJII_6118_MONOMER or MetaCyc_GJII_6227_MONOMER or MetaCyc_GJII_6228_MONOMER.
- CoA + citrate + ATP <=> acetyl-CoA(4-) + oxaloacetate + ADP + phosphate in the intracellular. acetyl-CoA:oxaloacetate C-acetyltransferase [(pro-S)-carboxymethyl-forming, ADP-phosphorylating] (EC 2.3.3.8, 4.1.3.6), encoded by Bxe_A0781 or Bxe_A1721 or Bxe_B1134 or Bxe_B2890 or Bxe_C0986 or Bxe_A2758 or Bxe_A4082 or Bxe_B0989 or Bxe_B2581 or Bxe_B2899 or Bxe_C0268 or Bxe_C0560 or Bxe_C0669 or Bxe_C0830.
- dihydrolipoylprotein + acetyl-CoA(4-) <=> CoA + [Dihydrolipoyllysine-residue acetyltransferase] S-acetyldihydrolipoyllysine in the intracellular. acetyl-CoA:enzyme N6-(dihydrolipoyl)lysine S-acetyltransferase (EC 2.3.1.12), encoded by Bxe_A1542 or Bxe_B0315 or Bxe_C0854 or Bxe_A1541 or Bxe_A1543 or Bxe_A2810 or Bxe_A4472 or Bxe_B0313 or Bxe_B0314 or Bxe_B0582 or Bxe_C0853 or Bxe_C0856 or Bxe_C0857 or Bxe_C1063.
- H(+) + NADH(2-) + oxaloacetate <=> NAD(+) + (S)-malate in the intracellular. (S)-malate:NAD+ oxidoreductase (EC 1.1.1.299, 1.1.1.37, 1.1.1.38), encoded by Bxe_B2898 or MetaCyc_GJII_4739_MONOMER.
- H2O + fumarate(2-) <=> (S)-malate in the intracellular. (S)-malate hydro-lyase (fumarate-forming) (EC 4.2.1.2), encoded by Bxe_A1038 or Bxe_A3136 or MetaCyc_GJII_1344_MONOMER or MetaCyc_GJII_3507_MONOMER.
- H(+) + NADH(2-) + Enzyme N6-(lipoyl)lysine <=> dihydrolipoylprotein + NAD(+) in the intracellular. enzyme N6-(dihydrolipoyl)lysine:NAD+ oxidoreductase (EC 1.8.1.4), encoded by Bxe_A1543 or Bxe_A2810 or Bxe_B0582 or Bxe_C0853 or Bxe_A2811 or Bxe_A2812 or Bxe_A1541 or Bxe_A1542 or Bxe_A4472 or Bxe_B0313 or Bxe_B0314 or Bxe_B0315 or Bxe_C0854 or Bxe_C0856 or Bxe_C0857 or Bxe_C1063.
- CO(2) + ADP + phosphoenolpyruvate <=> ATP + oxaloacetate in the intracellular. ATP:oxaloacetate carboxy-lyase (transphosphorylating;phosphoenolpyruvate-forming) (EC 4.1.1.49), encoded by Bxe_A3412 or Bxe_A4422.
- succinate(2-) + Ubiquinone <=> Ubiquinol + fumarate(2-) in the intracellular. Succinate:ubiquinone oxidoreductase (EC 1.3.5.1), encoded by Bxe_B2892 or Bxe_B2893 or Bxe_B2894 or Bxe_B2895.
- H(+) + oxalatosuccinate(3-) + NADPH <=> NADP(+) + isocitrate(3-) in the intracellular. Isocitrate:NADP+ oxidoreductase (EC 1.1.1.42), encoded by Bxe_A0797 or Bxe_B0532 or Bxe_C0665.
- H2O + cis-aconitate(3-) <=> isocitrate(3-) in the intracellular. isocitrate hydro-lyase (cis-aconitate-forming) (EC 4.2.1.3), encoded by Bxe_B1533 or Bxe_B2301 or Bxe_B2903.

Genes: Bxe_A1541, Bxe_A4472, Bxe_B0313, Bxe_B0314, Bxe_C0856, Bxe_C0857, Bxe_C1063, Bxe_A0051, Bxe_A3230, Bxe_A3231, Bxe_A3298, Bxe_B1115, Bxe_C0294, Bxe_C0664, Bxe_C1114, Bxe_C1163, Bxe_A1542, Bxe_A1543, Bxe_A2810, Bxe_B0315, Bxe_B0582, Bxe_C0853, Bxe_C0854, MetaCyc_GJII_5270_MONOMER, MetaCyc_GJII_8509_MONOMER, MetaCyc_GJII_8510_MONOMER, MetaCyc_GJII_8715_MONOMER, MetaCyc_GJII_7337_MONOMER, MetaCyc_GJII_7338_MONOMER, MetaCyc_GJII_2992_MONOMER, MetaCyc_GJII_4599_MONOMER, Bxe_A2811, Bxe_A2812, Bxe_A4422, Bxe_A3412, MetaCyc_GJII_42_MONOMER, Bxe_A0674, Bxe_A0675, Bxe_A0797, Bxe_B0532, Bxe_C0665, MetaCyc_GJII_7119_MONOMER, MetaCyc_GJII_3752_MONOMER, Bxe_A1038, Bxe_A3136, MetaCyc_GJII_1344_MONOMER, MetaCyc_GJII_3507_MONOMER, Bxe_B1533, Bxe_B2301, Bxe_B2903, MetaCyc_GJII_4734_MONOMER, MetaCyc_GJII_5343_MONOMER, MetaCyc_GJII_6118_MONOMER, MetaCyc_GJII_6227_MONOMER, MetaCyc_GJII_6228_MONOMER, Bxe_A0781, Bxe_A1721, Bxe_B1134, Bxe_B2890, Bxe_C0986, Bxe_A2758, Bxe_A4082, Bxe_B0989, Bxe_B2581, Bxe_B2899, Bxe_C0268, Bxe_C0560, Bxe_C0669, Bxe_C0830, MetaCyc_GJII_8661_MONOMER, MetaCyc_GJII_1767_MONOMER, MetaCyc_GJII_3768_MONOMER, MetaCyc_GJII_8639_MONOMER, MetaCyc_GJII_4747_MONOMER, MetaCyc_GJII_6517_MONOMER, Bxe_B2898, MetaCyc_GJII_4739_MONOMER, Bxe_B2892, Bxe_B2893, Bxe_B2894, Bxe_B2895, MetaCyc_GJII_7979_MONOMER